One subsystem of KBase model GCF_000208405.1, a genome-scale metabolic model of Selenomonas sputigena ATCC 35185: 12 reactions and 7 genes.
The model file names no subsystems; reactions are grouped by the subsystem or pathway that their identifiers have in BiGG, VMH, KEGG or MetaCyc, so a group may be only a fragment of its pathway.

reaction | equation | compartment | EC | gene rule | PMID
CoA:apo-[acyl-carrier-protein] pantetheinephosphotransferase | CoA + apo-ACP ⇌ Adenosine 3-5-bisphosphate + ACP | cytosol | 2.7.8.-, 2.7.8.7 | SELSP_RS08145 | -
acyl carrier protein synthase, mitochondrial | Adenosine 3-5-bisphosphate + 2 H+ + Phosphopantetheine → H2O + CoA | cytosol | - | - | -
ATP:pantothenate 4'-phosphotransferase | ATP + PAN ⇌ ADP + H+ + 4-phosphopantothenate | cytosol | 2.7.1.33 | SELSP_RS07085 | -
(R)-4'-Phosphopantothenate:L-cysteine ligase | CTP + L-Cysteine + 4-phosphopantothenate → PPi + CMP + 2 H+ + (R)-4'-Phosphopantothenoyl-L-cysteine | cytosol | 6.3.2.5 | SELSP_RS08185 | -
N-[(R)-4'-Phosphopantothenoyl]-L-cysteine carboxy-lyase | H+ + (R)-4'-Phosphopantothenoyl-L-cysteine → CO2 + Phosphopantetheine | cytosol | 4.1.1.36 | SELSP_RS08185 | -
ATP:pantetheine-4'-phosphate adenylyltransferase | ATP + Phosphopantetheine ⇌ PPi + Dephospho-CoA | cytosol | 2.7.7.3 | SELSP_RS07045 | -
ATP:dephospho-CoA 3'-phosphotransferase | ATP + Dephospho-CoA → ADP + CoA + H+ | cytosol | 2.7.1.24 | - | -
(R)-4'-Phosphopantothenate:L-cysteine ligase | ATP + L-Cysteine + 4-phosphopantothenate → PPi + AMP + 2 H+ + (R)-4'-Phosphopantothenoyl-L-cysteine | cytosol | 6.3.2.5, 6.3.2.51 | SELSP_RS08185 | -
(R)-Pantoate:NADP+ 2-oxidoreductase | NADP + Pantoate ⇌ NADPH + H+ + 2-Dehydropantoate | cytosol | 1.1.1.169 | SELSP_RS06225 or SELSP_RS03050 | -
2,3-Dihydroxy-3-methylbutanoate:NADP+ oxidoreductase (isomerizing) | NADPH + H+ + ALCTT ⇌ NADP + 2,3-Dihydroxy-isovalerate | cytosol | 1.1.1.86 | SELSP_RS06225 | -
2,3-Dihydroxy-3-methylbutanoate hydro-lyase | 2,3-Dihydroxy-isovalerate → H2O + 3-Methyl-2-oxobutanoate | cytosol | 4.2.1.9 | SELSP_RS05860 | -
5,10-Methylenetetrahydrofolate:3-methyl-2-oxobutanoate hydroxymethyltransferase | H2O + 3-Methyl-2-oxobutanoate + 5-10-Methylenetetrahydrofolate → Tetrahydrofolate + 2-Dehydropantoate | cytosol | 2.1.2.11 | - | -

Genes: SELSP_RS08185, SELSP_RS05860, SELSP_RS07045, SELSP_RS08145, SELSP_RS07085, SELSP_RS06225, SELSP_RS03050

Subsystem: Pantothenate and CoA biosynthesis